Methionine and cysteine metabolism in Bifidobacterium longum infantis ATCC 15697
Subsystem of AGORA2 Bifidobacterium longum infantis ATCC 15697, a genome-scale metabolic model of Bifidobacterium longum infantis ATCC 15697, version 2.01. It holds 21 reactions and 20 genes.

1. Methyltransferase (5MTHCYST), EC 2.1.1.-
   5 Methyltetrahydropteroyltri L glutamate + S-Adenosyl-L-homocysteine + H+ ⇌ S-Adenosyl-L-methionine + Tetrahydropteroyltri L glutamate  (cytosol)
   Genes: 391904.5.peg.1469

2. Adenosylhomocysteinase (AHC), EC 3.3.1.1
   S-Adenosyl-L-homocysteine + H2O ⇌ Adenosine + L-homocysteine  (cytosol)
   Genes: 391904.5.peg.1962

3. O-Acetyl-L-homoserine acetate-lyase (AHSERL3), EC 2.5.1.49
   O-Acetyl-L-homoserine + Reduced thioredoxin + thiosulfate(2-) ⇌ Acetate + H+ + L-homocysteine + Sulfite + Oxidized thioredoxin  (cytosol)
   Genes: 391904.5.peg.1703 or 391904.8.peg.776

4. cysteine synthase (Thiosulfate) (CYSS3r), EC 2.5.1.47
   O-Acetyl-L-serine + Reduced thioredoxin + thiosulfate(2-) ⇌ Acetate + L-cysteine + H+ + Sulfite + Oxidized thioredoxin  (cytosol)
   Genes: 391904.5.peg.2018

5. Cysteine Desulfhydrase (CYSDS), EC 4.4.1.1
   L-cysteine + H2O → Hydrogen sulfide + Ammonium + Pyruvate  (cytosol)
   Genes: 391904.5.peg.742

6. O-acetylhomoserine (thiol)-lyase (AHSERL2), EC 2.5.1.49
   O-Acetyl-L-homoserine + Hydrogen sulfide → Acetate + H+ + L-homocysteine  (cytosol)
   Genes: 391904.8.776.peg

7. Cystathionine Beta-Synthase (CYSTS), EC 4.2.1.22
   L-homocysteine + L-serine → L-cystathionine + H2O  (cytosol)
   Genes: 391904.8.2085_8.peg

8. Cystathionine G-Lyase (CYSTGL), EC 4.4.1.1
   L-cystathionine + H2O → 2-Oxobutanoate + L-cysteine + Ammonium  (cytosol)
   Genes: 391904.8.peg.765

9. O-succinylhomoserine lyase (elimination), reversible (SHSL4r), EC 4.2.99.9
   H2O + O-Succinyl-L-homoserine ⇌ 2-Oxobutanoate + H+ + Ammonium + Succinate  (cytosol)
   Genes: 391904.5.peg.2017

10. O-Acetyl-L-homoserine succinate-lyase (adding cysteine) (METB1), EC 2.5.1.48
   O-Acetyl-L-homoserine + L-cysteine → Acetate + L-cystathionine + H+  (cytosol)
   Genes: 391904.8.2084.peg

11. Methionine Synthase (METS), EC 2.1.1.13
   5-Methyltetrahydrofolate + L-homocysteine → H+ + L-methionine + 5,6,7,8-Tetrahydrofolate  (cytosol)

12. Methionine Adenosyltransferase (METAT), EC 2.5.1.6
   ATP + H2O + L-methionine → S-Adenosyl-L-methionine + phosphate + Diphosphate  (cytosol)
   Genes: 391904.5.peg.2148

13. L-methionine-S-oxide reductase, reversible (METSOXR1r), EC 1.8.4.13, 1.8.4.14
   L-Methionine Sulfoxide + Reduced thioredoxin ⇌ H2O + L-methionine + Oxidized thioredoxin  (cytosol)
   Genes: 391904.5.peg.88

14. 5 methyltetrahydropteroyltriglutamate homocysteine S methyltransferase (MTHPTGHM), EC 2.1.1.14
   5 Methyltetrahydropteroyltri L glutamate + L-homocysteine → L-methionine + Tetrahydropteroyltri L glutamate  (cytosol)
   Genes: 391904.8.1514_18.peg

15. cysteine synthase (CYSS), EC 2.5.1.47
   O-Acetyl-L-serine + Hydrogen sulfide → Acetate + L-cysteine + H+  (cytosol)
   Genes: 391904.8.2085_8.peg

16. O-succinylhomoserine lyase (H2S), irreversible (SHSL2), EC 4.2.99.9
   Hydrogen sulfide + O-Succinyl-L-homoserine → H+ + L-homocysteine + Succinate  (cytosol)
   Genes: 391904.5.peg.2017

17. S-adenosylhomocysteine nucleosidase reversible (AHCYSNS_r), EC 3.2.2.9
   S-Adenosyl-L-homocysteine + H2O ⇌ Adenine + S-Ribosyl-L-homocysteine  (cytosol)
   Genes: 391904.5.peg.360

18. S-ribosylhomocysteine cleavage enzyme (RHCCE), EC 4.4.1.21
   S-Ribosyl-L-homocysteine → 4,5-dihydroxy-2,3-pentanedione + L-homocysteine  (cytosol)
   Genes: 391904.5.peg.2014

19. homoserine O-trans-acetylase (HSERTA), EC 2.3.1.31
   Acetyl-CoA + L-homoserine ⇌ O-Acetyl-L-homoserine + CoA  (cytosol)
   Genes: 391904.8.310.peg

20. Serine acetyltransferase (EC 2.3.1.30) (SERATi)
   Acetyl-CoA + L-serine → O-Acetyl-L-serine + CoA  (cytosol)
   Genes: 391904.8.1967_4.peg or 391904.8.1968_4.peg

21. L-Serine Ammonia-Lyase Ec:4.3.1.17 (r0060)
   L-serine → Ammonium + Pyruvate  (cytosol)
   Genes: 391904.5.peg.1782

Genes: 391904.5.peg.1469, 391904.5.peg.1962, 391904.5.peg.360, 391904.8.776.peg, 391904.5.peg.1703, 391904.8.peg.776, 391904.5.peg.742, 391904.8.2085_8.peg, 391904.5.peg.2018, 391904.8.peg.765, 391904.8.310.peg, 391904.5.peg.2148, 391904.8.2084.peg, 391904.5.peg.88, 391904.8.1514_18.peg, 391904.5.peg.2014, 391904.8.1967_4.peg, 391904.8.1968_4.peg, 391904.5.peg.2017, 391904.5.peg.1782